Glycolysis/gluconeogenesis in Lactobacillus fermentum CECT 5716
Subsystem of AGORA2 Lactobacillus fermentum CECT 5716, a genome-scale metabolic model of Lactobacillus fermentum CECT 5716, version 2.01. It holds 23 reactions and 43 genes.
Reactions are grouped by the subsystem they have in other AGORA2 strains.

1. Acetyl Coenzyme A Synthetase, EC 6.2.1.1
   Acetate + ATP + Coenzyme A → Acetyl-CoA + AMP + Diphosphate  (cytoplasm)

2. pyruvate dehydrogenase (dihydrolipoamide) reversible, EC 2.3.1.12
   S-Acetyldihydrolipoamide + Coenzyme A ⇌ Acetyl-CoA + dihydrolipoamide  (cytoplasm)
   Genes: LC40_RS06550

3. pyruvate dehydrogenase (dihydrolipoamide dehydrogenase), EC 1.8.1.4
   dihydrolipoamide + Nicotinamide adenine dinucleotide → proton + lipoamide + Nicotinamide adenine dinucleotide - reduced  (cytoplasm)
   Genes: LC40_RS06545

4. alpha-D-Hexose 1-phosphate 1,6-phosphomutase
   alpha-D-Hexose 1-phosphate ⇌ alpha-D-Hexose 6-phosphate  (cytoplasm)
   Genes: pgmB or LC40_RS00145

5. alcohol dehydrogenase (ethanol), EC 1.1.1.1, 1.1.1.71
   Ethanol + Nicotinamide adenine dinucleotide ⇌ Acetaldehyde + proton + Nicotinamide adenine dinucleotide - reduced  (cytoplasm)
   Genes: WP_014562633.1 or LC40_RS01660 or LC40_RS08680 or WP_014562410.1 or LC40_RS09045 or WP_012391147.1 or LC40_RS04845 or LC40_RS09045 or WP_012391147.1 or LC40_RS04845 or WP_014562633.1 or LC40_RS01660 or LC40_RS08680 or WP_014562410.1

6. Enolase, EC 4.2.1.11
   D-Glycerate 2-phosphate ⇌ Water + Phosphoenolpyruvate  (cytoplasm)
   Genes: 712938.3.353_3.peg

7. Pyruvate Kinase, EC 2.7.1.40
   ADP + proton + Phosphoenolpyruvate → ATP + Pyruvate  (cytoplasm)
   Genes: 712938.3.1031_36.peg

8. L-Lactate Dehydrogenase, EC 1.1.1.27
   L-lactate + Nicotinamide adenine dinucleotide ⇌ proton + Nicotinamide adenine dinucleotide - reduced + Pyruvate  (cytoplasm)
   Genes: FA028_RS08110 or WP_014562182.1 or LC40_RS04745 or LC40_RS08175 or LC40_RS02015 or WP_004563357.1 or LC40_RS03470 or WP_012391154.1 or LC40_RS01425 or LC40_RS01425 or WP_012391154.1 or LC40_RS03470 or WP_014562182.1 or FA028_RS08110 or WP_004563357.1 or LC40_RS08175 or LC40_RS02015 or LC40_RS04745

9. aldose 1-epimerase (glucose), reversible, EC 5.1.3.3
   beta D-glucose ⇌ D-glucose  (cytoplasm)
   Genes: FA028_RS06645 or LC40_RS09495

10. Hexokinase (D-Glucose:ATP), EC 2.7.1.1, 2.7.1.2
   ATP + D-glucose → ADP + D-Glucose 6-phosphate + proton  (cytoplasm)
   Genes: LC40_RS07265 or WP_003686237.1

11. alpha-D-Glucose 6-phosphate ketol-isomerase, EC 5.3.1.9
   D-Glucose 6-phosphate ⇌ beta-D-glucose 6-phosphate  (cytoplasm)
   Genes: WP_014562682.1 or LC40_RS09620 or WP_014562203.1 or LC40_RS02345

12. beta-D-Glucose 6-phosphate ketol-isomerase, EC 5.3.1.9
   beta-D-glucose 6-phosphate ⇌ D-Fructose 6-phosphate  (cytoplasm)
   Genes: WP_014562682.1 or LC40_RS09620 or LC40_RS02345 or WP_014562203.1

13. Phosphofructokinase, EC 2.7.1.11
   ATP + D-Fructose 6-phosphate → ADP + D-Fructose 1,6-bisphosphate + proton  (cytoplasm)

14. Glucose-6-Phosphate Isomerase, EC 5.3.1.9
   D-Glucose 6-phosphate ⇌ D-Fructose 6-phosphate  (cytoplasm)
   Genes: 712938.3.2112_27.peg or 712938.3.402_27.peg

15. phosphoglucomutase, EC 5.4.2.2
   beta D-Glucose 1-phosphate ⇌ beta-D-glucose 6-phosphate  (cytoplasm)
   Genes: LC40_RS00145 or pgmB or LC40_RS00145 or pgmB

16. Phosphoglucomutase, EC 5.4.2.2, 5.4.2.5, 5.4.2.8
   D-Glucose 1-phosphate ⇌ D-Glucose 6-phosphate  (cytoplasm)
   Genes: WP_014562183.1 or LC40_RS02025 or pgmB or LC40_RS00145

17. ATPD-glucose 6-phosphotransferase, EC 2.7.1.1
   ATP + beta D-glucose → ADP + beta-D-glucose 6-phosphate + proton  (cytoplasm)
   Genes: LC40_RS07265 or WP_003686237.1

18. Phosphofructokinase, EC 2.7.1.11
   ATP + D-Tagatose 6-phosphate → ADP + proton + D-Tagatose 1,6-biphosphate  (cytoplasm)
   Genes: LC40_RS08765 or LC40_RS07605

19. Phosphoglycerate Mutase, EC 5.4.2.1, 5.4.2.11, 5.4.2.12
   D-Glycerate 2-phosphate ⇌ 3-Phospho-D-glycerate  (cytoplasm)
   Genes: 712938.3.209_33.peg or 712938.3.2366_33.peg or 712938.3.879_33.peg

20. Phosphoglycerate Kinase, EC 2.7.2.3
   3-Phospho-D-glycerate + ATP ⇌ 3-Phospho-D-glyceroyl phosphate + ADP  (cytoplasm)
   Genes: 712938.3.351_30.peg

21. Glyceraldehyde-3-Phosphate Dehydrogenase, EC 1.2.1.12, 1.2.1.59
   Glyceraldehyde 3-phosphate + Nicotinamide adenine dinucleotide + hydrogenphosphate ⇌ 3-Phospho-D-glyceroyl phosphate + proton + Nicotinamide adenine dinucleotide - reduced  (cytoplasm)

22. D-Glyceraldehyde-3-phosphate:NADP+ oxidoreductase(phosphorylating), EC 1.2.1.13, 1.2.1.59
   Glyceraldehyde 3-phosphate + Nicotinamide adenine dinucleotide phosphate + hydrogenphosphate ⇌ 3-Phospho-D-glyceroyl phosphate + proton + Nicotinamide adenine dinucleotide phosphate - reduced  (cytoplasm)
   Genes: 712938.3.57_12.peg

23. Triose-Phosphate Isomerase, EC 5.3.1.1
   Dihydroxyacetone phosphate ⇌ Glyceraldehyde 3-phosphate  (cytoplasm)
   Genes: 712938.3.352_45.peg or 712938.3.408_45.peg

Genes: pgmB, LC40_RS00145, WP_014562633.1, LC40_RS01660, LC40_RS08680, WP_014562410.1, LC40_RS09045, WP_012391147.1, LC40_RS04845, 712938.3.353_3.peg, WP_014562682.1, LC40_RS09620, WP_014562203.1, LC40_RS02345, FA028_RS06645, LC40_RS09495, 712938.3.57_12.peg, LC40_RS07265, WP_003686237.1, FA028_RS08110, WP_014562182.1, LC40_RS04745, LC40_RS08175, LC40_RS02015, WP_004563357.1, LC40_RS03470, WP_012391154.1, LC40_RS01425, LC40_RS06550, LC40_RS06545, LC40_RS08765, LC40_RS07605, 712938.3.2112_27.peg, 712938.3.402_27.peg, 712938.3.351_30.peg, 712938.3.209_33.peg, 712938.3.2366_33.peg, 712938.3.879_33.peg, WP_014562183.1, LC40_RS02025, 712938.3.1031_36.peg, 712938.3.352_45.peg, 712938.3.408_45.peg